beta-Alanine metabolism in Thermus thermophilus (strain HB27 / ATCC BAA-163 / DSM 7039)
Subsystem of Path2Models BMID000000140556, a genome-scale metabolic model of Thermus thermophilus (strain HB27 / ATCC BAA-163 / DSM 7039). It holds 11 reactions and 13 genes.
The model assigns no subsystems; reactions are grouped by the KEGG pathway of their KEGG reaction, so a group may be only a fragment of its pathway. Arrows are two-way because the pipeline did not curate directions.

1. 4-aminobutanal:NAD+ 1-oxidoreductase (MNXR337_i), EC 1.2.1.-, 1.2.1.19, 1.2.1.3
   H2O + 4-ammoniobutanal + NAD(+) <-> 2 H(+) + NADH(2-) + 4-aminobutanoate  (intracellular)
   Genes: TTC0513

2. 3-aminopropanal:NAD+ oxidoreductase (MNXR938_i), EC 1.2.1.-, 1.2.1.19, 1.2.1.3, 1.2.1.5, 1.2.1.8
   H2O + 3-ammoniopropanal + NAD(+) <-> 2 H(+) + NADH(2-) + beta-alanine zwitterion  (intracellular)
   Genes: TTC0513

3. N-Carbamoyl-beta-alanine amidohydrolase (MNXR5290_i), EC 3.5.1.6
   2 H(+) + H2O + N-carbamoyl-beta-alaninate <-> CO(2) + beta-alanine zwitterion + NH4(+)  (intracellular)
   Genes: TTC1539 or MetaCyc_GCAT_1561_MONOMER

4. beta-alanine:2-oxoglutarate aminotransferase (MNXR32735_i), EC 2.6.1.19, 2.6.1.55
   3-oxopropanoate + L-glutamate <-> beta-alanine zwitterion + 2-oxoglutarate  (intracellular)
   Genes: TTC0510 or MetaCyc_GCAT_522_MONOMER

5. (R)-Pantoate:beta-alanine ligase (AMP-forming) (MNXR4088_i), EC 6.3.2.1
   H(+) + diphosphate(3-) + AMP + (R)-pantothenate <-> beta-alanine zwitterion + ATP + (R)-pantoate  (intracellular)
   Genes: TTC1416 or MetaCyc_GCAT_1434_MONOMER

6. L-aspartate 1-carboxy-lyase (beta-alanine-forming) (MNXR855_i), EC 4.1.1.11, 4.1.1.15
   H(+) + L-aspartate(1-) <-> CO(2) + beta-alanine zwitterion  (intracellular)
   Genes: TTC0241 or MetaCyc_GCAT_245_MONOMER

7. L-Alanine:3-oxopropanoate aminotransferase (MNXR738_i), EC 2.6.1.18
   3-oxopropanoate + L-alanine zwitterion <-> beta-alanine zwitterion + pyruvate  (intracellular)
   Genes: TTC0510

8. S-adenosylmethioninamine:spermidine 3-aminopropyltransferase (MNXR4895_i), EC 2.5.1.16, 2.5.1.22
   H(+) + 5'-S-methyl-5'-thioadenosine + spermine(4+) <-> spermidine(3+) + S-adenosylmethioninaminium  (intracellular)
   Genes: TTC0472 or MetaCyc_GCAT_482_MONOMER

9. 3-Hydroxypropionyl-CoA hydro-lyase (MNXR4458_i), EC 4.2.1.116, 4.2.1.17
   H2O + acryloyl-CoA(4-) <-> 3-hydroxypropanoyl-CoA(4-)  (intracellular)
   Genes: TTC1768

10. 5,6-Dihydrouracil:NADP+ oxidoreductase (MNXR1810_i), EC 1.3.1.1, 1.3.1.2
   H(+) + uracil + NADPH <-> NADP(+) + 5,6-dihydrouracil  (intracellular)

11. 5,6-Dihydrouracil amidohydrolase (MNXR1580_i), EC 3.5.2.2
   H2O + 5,6-dihydrouracil <-> H(+) + N-carbamoyl-beta-alaninate  (intracellular)
   Genes: MetaCyc_GCAT_436_MONOMER

Genes: TTC1539, MetaCyc_GCAT_1561_MONOMER, TTC0513, TTC0472, MetaCyc_GCAT_482_MONOMER, TTC1768, TTC0510, MetaCyc_GCAT_522_MONOMER, TTC1416, MetaCyc_GCAT_1434_MONOMER, TTC0241, MetaCyc_GCAT_245_MONOMER, MetaCyc_GCAT_436_MONOMER